One subsystem of th1_transposed_filled_constrained (YahyaFarooqi/AntiGEM), a genome-scale metabolic model of Bacillus subtilis subsp. subtilis str. 168: 8 reactions and 14 genes.
The model file names no subsystems; reactions are grouped by the subsystem or pathway that their identifiers have in BiGG, VMH, KEGG or MetaCyc, so a group may be only a fragment of its pathway.

reaction | equation | compartment | EC | gene rule | PMID
Succinate dehydrogenase | FAD + Succinate ⇌ FADH2 + Fumarate | cytosol | 1.3.5.1 | sdhC and sdhA and sdhB | -
Fumarase | Fumarate + H2O ⇌ L-Malate | cytosol | 4.2.1.2 | fumC | -
Malate dehydrogenase | L-Malate + NAD+ ⇌ H+ + NADH + Oxaloacetate | cytosol | 1.1.1.37, 1.1.1.299 | mdh | -
Citrate synthase | Acetyl-CoA + H2O + Oxaloacetate → Citrate + CoA + H+ | cytosol | 2.3.3.16, 2.3.3.1, 2.3.3.3 | citA or citZ | -
Aconitate hydratase | Citrate ⇌ Isocitrate | cytosol | 4.2.1.3 | citB | -
Isocitrate dehydrogenase (NADP) | Isocitrate + NADP+ ⇌ 2-Oxoglutarate + CO2 + NADPH | cytosol | 1.1.1.42 | icd | -
2-Oxogluterate dehydrogenase | 2-Oxoglutarate + CoA + NAD+ → CO2 + NADH + Succinyl-CoA | cytosol | 1.2.1.52, 2.3.1.61, 1.8.1.4, 1.2.4.2 | odhA and odhB and pdhD | -
Succinyl-CoA synthetase (ADP-forming) | ATP + CoA + Succinate ⇌ ADP + Phosphate + Succinyl-CoA | cytosol | 6.2.1.5 | sucC and sucD | -

Genes: citB, odhA, odhB, pdhD, citA, citZ, fumC, icd, mdh, sdhC, sdhA, sdhB, sucC, sucD

Subsystem: Citric Acid Cycle